One subsystem of 1206730.4 (emmamglass/ProbioticsAndWomensHealth), a genome-scale metabolic model of Nocardia higoensis NBRC 100133: 9 reactions and 15 genes.
The model file names no subsystems; reactions are grouped by the subsystem or pathway that their identifiers have in BiGG, VMH, KEGG or MetaCyc, so a group may be only a fragment of its pathway.
Identifiers like nfa:NFA_53190 are KEGG genes, often of other species, which seem to stand in for this genome's matching genes.

reaction | equation | compartment | EC | gene rule | PMID
Hydroxymethylpyrimidine Kinase (Phosphorylating) | Toxopyrimidine + ATP ⇌ ADP + H+ + 4-Amino-5-phosphomethyl-2-methylpyrimidine | cytosol | 2.7.1.49 | nfa:NFA_53190 | -
Hydroxymethylpyrimidine Phosphokinase | 4-Amino-5-phosphomethyl-2-methylpyrimidine + ATP ⇌ 4-Amino-2-methyl-5-diphosphomethylpyrimidine + ADP | cytosol | 2.7.4.7 | nfa:NFA_53190 | -
Tmp-Ppase | 4-Methyl-5--2-phosphoethyl-thiazole + H+ + 4-Amino-2-methyl-5-diphosphomethylpyrimidine ⇌ PPi + Thiamine phosphate | cytosol | 2.5.1.3 | nfa:NFA_53400 or mett:CIT01_02140 | -
Rxnqt-4191.D | Thiamine phosphate + H2O → Thiamin + Phosphate + H+ | cytosol | 3.1.3.-, 3.1.3.100, 3.1.3.2 | llm:llmg_1854 or bme:BMEII0655 or nfa:NFA_2160 or nfr:ERS450000_05343 or psuu:Psuf_007680 | -
ATP:thiamin-phosphate phosphotransferase | ATP + Thiamine phosphate → ADP + TPP | cytosol | 2.7.4.16 | nfa:NFA_42010 or metk:FVF72_04605 or afw:Anae109_4465 | -
Thiamin Diphosphate Phosphohydrolase | H2O + TPP ⇌ Phosphate + H+ + Thiamine phosphate | cytosol | 3.6.1.15 | nfa:NFA_2160 or nfr:ERS450000_05343 or psuu:Psuf_007680 | -
glycine oxidase | Glycine → Iminoglycine + 2 H+ | cytosol | 1.4.3.19 | nfr:ERS450000_04532 | -
1-Deoxy-D-Xylulose-5-Phosphate Synthase | Pyruvate + H+ + Glyceraldehyde3-phosphate → 1-deoxy-D-xylulose5-phosphate + CO2 | cytosol | 2.2.1.7 | nfa:NFA_37410 or nah:F5544_29345 | -
Thiamin Hydrolase | 4-Methyl-5--2-hydroxyethyl-thiazole + Toxopyrimidine → H2O + Thiamin | cytosol | 3.5.99.2 | nfa:NFA_14600 | -

Genes: nfa:NFA_53190, llm:llmg_1854, bme:BMEII0655, nfa:NFA_2160, nfr:ERS450000_05343, psuu:Psuf_007680, nfr:ERS450000_04532, nfa:NFA_37410, nah:F5544_29345, nfa:NFA_42010, metk:FVF72_04605, afw:Anae109_4465, nfa:NFA_53400, mett:CIT01_02140, nfa:NFA_14600

Subsystem: Thiamine metabolism